# ABC transporters - Campylobacter lari RM16701
KEGG pathway clr02010
Organism: Campylobacter lari RM16701 (Prokaryotes > Bacteria > Campylobacterota > Campylobacter)
The steps and any description are KEGG's general ones. This genome's genes are matched to them by orthology.
Class: Environmental Information Processing > Membrane transport

The ATP-binding cassette (ABC) transporters form one of the largest known protein families, and are widespread in bacteria, archaea, and eukaryotes. They couple ATP hydrolysis to active transport of a wide variety of substrates such as ions, sugars, lipids, sterols, peptides, proteins, and drugs. The structure of a prokaryotic ABC transporter usually consists of three components; typically two integral membrane proteins each having six transmembrane segments, two peripheral proteins that bind and hydrolyze ATP, and a periplasmic (or lipoprotein) substrate-binding protein. Many of the genes for the three components form operons as in fact observed in many bacterial and archaeal genomes. On the other hand, in a typical eukaryotic ABC transporter, the membrane spanning protein and the ATP-binding protein are fused, forming a multi-domain protein with the membrane-spanning domain (MSD) and the nucleotide-binding domain (NBD).

[Interactions and regulation (reference wiring, genes placed by orthology)]
* Capsular polysaccharide is linked to the complex of kpsM + kpsT + kpsE (relation type not given).
* Fe3+ is linked to the complex of UPTC16701_1492 [afuC] + UPTC16701_1493 [afuB] + UPTC16701_1494 [afuA] (relation type not given).
* Molybdate is linked to the complex of modC + modB + modA (relation type not given).
* Lipoprotein is linked to the complex of UPTC16701_1064 [lolD] + lolC (relation type not given).
* L-Arginine/L-Lysine/L-Histidine is linked to the complex of cjaC + UPTC16701_0599 [artQ] + UPTC16701_0598 [artR] (relation type not given).
* Lipopolysaccharide is linked to the complex of UPTC16701_0765 [lptB] + UPTC16701_1330 [lptG] + UPTC16701_0944 [lptF] (relation type not given).
* L-Valine/L-Leucine/L-Isoleucine is linked to the complex of livF + livG + livM + livH + livJ/livK (relation type not given).
* D-Methionine is linked to the complex of metN + metI + metQ (relation type not given).
* Phospholipid is linked to the complex of UPTC16701_0125 [mlaF] + UPTC16701_0124 [mlaE] + UPTC16701_1263 [mlaC] + UPTC16701_0126 [mlaD] (relation type not given).
* Zinc cation is linked to the complex of znuC + znuB + znuA (relation type not given).

[Genes]
* modA (UPTC16701_1265): molybdenum ABC transporter ModABC, periplasmic molybdate-binding protein [K02020]
* modB (UPTC16701_0456): molybdenum ABC transporter ModABC, permease protein [K02018]
* modC (UPTC16701_1267): molybdenum ABC transporter ModABC, ATP-binding protein [K02017; EC 7.3.2.5]
* UPTC16701_1494: putative iron(III) ABC transporter, periplasmic iron-binding protein [K02012]
* UPTC16701_1493: putative iron(III) ABC transporter, permease protein [K02011]
* UPTC16701_1492: putative iron(III) ABC transporter, ATP-binding protein [K02010; EC 7.2.2.7]
* UPTC16701_1263: lipid asymmetry ABC transporter MlaABCDEF, periplasmic component MlaC [K07323]
* UPTC16701_0126: lipid asymmetry ABC transporter MlaABCDEF, periplasmic component MlaD [K02067]
* UPTC16701_0124: lipid asymmetry ABC transporter MlaABCDEF, permease component MlaE [K02066]
* UPTC16701_0125: lipid asymmetry ABC transporter MlaABCDEF, ATPase component MlaF [K02065]
* cjaC (UPTC16701_0592): amino acid ABC transporter, periplasmic arginine/lysine/histidine-binding lipoprotein [K23059]
* UPTC16701_0599: amino acid ABC transporter, permease protein [K17077]
* UPTC16701_0598: amino acid ABC transporter, ATP-binding protein [K23060; EC 7.4.2.1]
* livJ (UPTC16701_1082): high-affinity branched-chain amino acid transporter, periplasmic Leu/Ile/Val-binding protein [K01999]
* livK (UPTC16701_1083): high-affinity branched-chain amino acid transporter, periplasmic Leu/Ile/Val-binding protein [K01999]
* livH (UPTC16701_1084): high-affinity branched-chain amino acid transporter, permease protein [K01997]
* livM (UPTC16701_1085): high-affinity branched-chain amino acid transporter, permease protein [K01998]
* livG (UPTC16701_1086): high-affinity branched-chain amino acid transporter, ATP-binding protein [K01995]
* livF (UPTC16701_1087): high-affinity branched-chain amino acid transporter, ATP-binding protein [K01996]
* metQ (UPTC16701_0643): DL-methionine ABC transporter MetINQ, substrate-binding protein [K02073]
* metI (UPTC16701_0645): DL-methionine ABC transporter MetINQ, permease protein [K02072]
* metN (UPTC16701_0646): DL-methionine ABC transporter MetINQ, ATP-binding protein [K02071]
* znuA (UPTC16701_0047): zinc ABC transporter ZnuABC, periplasmic zinc-binding protein [K09815]
* znuB (UPTC16701_0045): zinc ABC transporter ZnuABC, membrane protein [K09816]
* znuC (UPTC16701_0046): zinc ABC transporter ZnuABC, ATP-binding protein [K09817; EC 7.2.2.20]
* kpsE (UPTC16701_0300): capsular polysaccharide export system, inner membrane protein [K10107]
* kpsM (UPTC16701_0298): capsular polysaccharide export system, inner membrane protein [K09688]
* kpsT (UPTC16701_0299): capsular polysaccharide export system, ATP-binding protein [K09689; EC 7.6.2.12]
* lolC (UPTC16701_1112): lipoprotein releasing system, transmembrane protein, LolC/E family [K09808]
* UPTC16701_1064: ABC transporter, ATP-binding protein [K09810; EC 7.6.2.-]
* UPTC16701_0944: putative lipooligosaccharide transport system, permease component (LptF family) [K07091]
* UPTC16701_1330: putative lipooligosaccharide transport system, permease component (LptG family) [K11720]
* UPTC16701_0765: putative lipooligosaccharide transport system, ATP-binding component (LptB family) [K06861; EC 7.5.2.5]
* ftsX (UPTC16701_0613): cell division protein FtsX [K09811]
* ftsE (UPTC16701_0612): cell division ATP-binding protein FtsE [K09812]
* msbA (UPTC16701_0631): lipid A export ATP-binding/permease protein [K11085; EC 7.5.2.6]
* macB (UPTC16701_0884): macrolide-specific efflux protein, ATP-binding/permease protein MacB [K05685; EC 7.6.2.-]
* UPTC16701_1497: multidrug ABC transporter, membrane protein/ATP-binding protein [K06159]
